Path2Models BMID000000141826: Lysine biosynthesis
Organism: Desulfotomaculum carboxydivorans (strain DSM 14880 / VKM B-2319 / CO-1-SRB)
16 reactions and 27 genes.
The model assigns no subsystems; reactions are grouped by the KEGG pathway of their KEGG reaction, so a group may be only a fragment of its pathway. Arrows are two-way because the pipeline did not curate directions.

1. ATP:L-aspartate 4-phosphotransferase, EC 2.7.2.4
   ATP + L-aspartate(1-) <-> 4-phosphonato-L-aspartic acid(2-) + ADP  (intracellular)
   Genes: Desca_1475 or Desca_1999 or MetaCyc_GHXC_1533_MONOMER or MetaCyc_GHXC_2074_MONOMER

2. L-Aspartate-4-semialdehyde:NADP+ oxidoreductase (phosphorylating), EC 1.2.1.11
   H(+) + 4-phosphonato-L-aspartic acid(2-) + NADPH <-> L-aspartate 4-semialdehyde + NADP(+) + phosphate  (intracellular)
   Genes: Desca_1476 or MetaCyc_GHXC_1534_MONOMER

3. L-Homoserine:NAD+ oxidoreductase, EC 1.1.1.3
   H(+) + NADH(2-) + L-aspartate 4-semialdehyde <-> L-homoserine zwitterion + NAD(+)  (intracellular)
   Genes: Desca_2001

4. L-homoserine:NADP+ oxidoreductase, EC 1.1.1.3
   H(+) + L-aspartate 4-semialdehyde + NADPH <-> L-homoserine zwitterion + NADP(+)  (intracellular)
   Genes: Desca_2001 or MetaCyc_GHXC_2076_MONOMER

5. 2,3,4,5-Tetrahydrodipicolinate:NADP+ oxidoreductase, EC 1.3.1.26
   H(+) + NADPH + (S)-2,3-dihydrodipicolinate <-> (S)-2,3,4,5-tetrahydrodipicolinate(2-) + NADP(+)  (intracellular)
   Genes: Desca_1479

6. LL-2,6-diaminoheptanedioate:2-oxoglutarate aminotransferase, EC 2.6.1.83
   H(+) + H2O + (S)-2,3,4,5-tetrahydrodipicolinate(2-) + L-glutamate <-> 2-oxoglutarate + (2S,6S)-2,6-diaminopimelic acid dizwitterion  (intracellular)
   Genes: Desca_1275 or Desca_1446 or MetaCyc_GHXC_1332_MONOMER or MetaCyc_GHXC_1504_MONOMER

7. LL-2,6-Diaminoheptanedioate 2-epimerase, EC 5.1.1.7
   (2S,6S)-2,6-diaminopimelic acid dizwitterion <-> meso-2,6-diaminopimelic acid dizwitterion  (intracellular)
   Genes: Desca_1274 or MetaCyc_GHXC_1331_MONOMER

8. meso-2,6-diaminoheptanedioate carboxy-lyase (L-lysine-forming), EC 4.1.1.20
   H(+) + meso-2,6-diaminopimelic acid dizwitterion <-> CO(2) + L-lysinium(1+)  (intracellular)
   Genes: Desca_2041 or MetaCyc_GHXC_2116_MONOMER

9. UDP-N-acetylmuramoyl-L-alanyl-D-glutamate:(L)-meso-2,6-diaminoheptanedioate gamma-ligase (ADP-forming), EC 6.3.2.13
   H(+) + UDP-N-acetylmuramoyl-L-alanyl-D-gamma-glutamyl-meso-2,6-diaminoheptanedioate(4-) + ADP + phosphate <-> ATP + meso-2,6-diaminopimelic acid dizwitterion + UDP-N-acetylmuramoyl-L-alanyl-D-glutamate(4-)  (intracellular)
   Genes: Desca_2347 or MetaCyc_GHXC_2423_MONOMER

10. acetyl-CoA:2-oxoglutarate C-acetyltransferase (thioester-hydrolysing, carboxymethyl forming), EC 2.3.3.14, 4.1.3.21
   H2O + 2-oxoglutarate + acetyl-CoA(4-) <-> H(+) + (2R)-homocitrate + CoA  (intracellular)
   Genes: Desca_1729 or MetaCyc_GHXC_1199_MONOMER

11. 2-Hydroxybutane-1,2,4-tricarboxylate hydro-lyase, EC 4.2.1.114, 4.2.1.36, 4.2.1.79
   H2O + but-1-ene-1,2,4-tricarboxylate <-> (2R)-homocitrate  (intracellular)
   Genes: Desca_1727 or Desca_1728

12. 2,3,4,5-Tetrahydrodipicolinate:NAD+ oxidoreductase, EC 1.3.1.26
   H(+) + NADH(2-) + (S)-2,3-dihydrodipicolinate <-> (S)-2,3,4,5-tetrahydrodipicolinate(2-) + NAD(+)  (intracellular)
   Genes: Desca_1479

13. R04336, EC 3.5.99.-
   H(+) + H2O + (S)-2,3,4,5-tetrahydrodipicolinate(2-) <-> (S)-2-amino-6-oxopimelate  (intracellular)

14. L-aspartate-4-semialdehyde hydro-lyase [adding pyruvate and cyclizing; (2S,4S)-4-hydroxy-2,3,4,5-tetrahydrodipicolinate-forming], EC 4.3.3.-, 4.3.3.7
   pyruvate + L-aspartate 4-semialdehyde <-> H(+) + H2O + (4S)-4-hydroxy-2,3,4,5-tetrahydro-(2S)-dipicolinate  (intracellular)
   Genes: Desca_1474 or MetaCyc_GHXC_1532_MONOMER

15. UDP-N-acetylmuramoyl-L-alanyl-D-glutamyl-meso-2,6-diaminoheptanedioate:D-alanyl-D-alanine ligase(ADP-forming), EC 6.3.2.10, 6.3.2.15
   H(+) + UDP-N-acetylmuramoyl-L-alanyl-D-glutamyl-6-carboxy-L-lysyl-D-alanyl-D-alanine + ADP + phosphate <-> UDP-N-acetylmuramoyl-L-alanyl-D-gamma-glutamyl-meso-2,6-diaminoheptanedioate(4-) + ATP + D-alanyl-D-alanine  (intracellular)
   Genes: Desca_2346 or MetaCyc_GHXC_2422_MONOMER

16. Homoisocitrate hydro-lyase, EC 4.2.1.114, 4.2.1.36
   H2O + but-1-ene-1,2,4-tricarboxylate <-> (1R,2S)-homoisocitrate  (intracellular)
   Genes: Desca_1727 or Desca_1728

Genes: Desca_1475, Desca_1999, MetaCyc_GHXC_1533_MONOMER, MetaCyc_GHXC_2074_MONOMER, Desca_1476, MetaCyc_GHXC_1534_MONOMER, Desca_2001, MetaCyc_GHXC_2076_MONOMER, Desca_1275, Desca_1446, MetaCyc_GHXC_1332_MONOMER, MetaCyc_GHXC_1504_MONOMER, Desca_2346, MetaCyc_GHXC_2422_MONOMER, Desca_1474, MetaCyc_GHXC_1532_MONOMER, Desca_1479, Desca_1274, MetaCyc_GHXC_1331_MONOMER, Desca_2041, MetaCyc_GHXC_2116_MONOMER, Desca_1727, Desca_1728, Desca_1729, MetaCyc_GHXC_1199_MONOMER, Desca_2347, MetaCyc_GHXC_2423_MONOMER